# Cardiolipin Biosynthesis CL(a-13:0/i-17:0/i-24:0/18:2(9Z,11Z)) (SMP0047174, PW048080)

Organism: Homo sapiens
Category: Disease

## Description
Cardiolipin (CL) is an important component of the inner mitochondrial membrane where it constitutes about 20% of the total lipid composition. It is essential for the optimal function of numerous enzymes that are involved in mitochondrial energy metabolism. (Wikipedia) Cardiolipin biosynthesis occurs mainly in the mitochondria, but there also exists an alternative synthesis route for CDP-diacylglycerol that takes place in the endoplasmic reticulum. This second route may supplement this pathway. All membrane-localized enzymes are coloured dark green in the image. First, dihydroxyacetone phosphate (or glycerone phosphate) from glycolysis is used by the cytosolic enzyme glycerol-3-phosphate dehydrogenase [NAD(+)] to synthesize sn-glycerol 3-phosphate. Second, the mitochondrial outer membrane enzyme glycerol-3-phosphate acyltransferase esterifies an acyl-group to the sn-1 position of sn-glycerol 3-phosphate to form 1-acyl-sn-glycerol 3-phosphate (lysophosphatidic acid or LPA). Third, the enzyme 1-acyl-sn-glycerol-3-phosphate acyltransferase converts LPA into phosphatidic acid (PA or 1,2-diacyl-sn-glycerol 3-phosphate) by esterifying an acyl-group to the sn-2 position of the glycerol backbone. PA is then transferred to the inner mitochondrial membrane to continue cardiolipin synthesis. Fourth, magnesium-dependent phosphatidate cytidylyltransferase catalyzes the conversion of PA into CDP-diacylglycerol. Fifth, CDP-diacylglycerol--glycerol-3-phosphate 3-phosphatidyltransferase synthesizes phosphatidylglycerophosphate (PGP). Sixth, phosphatidylglycerophosphatase and protein-tyrosine phosphatase dephosphorylates PGP to form phosphatidylglycerol (PG). Last, cardiolipin synthase catalyzes the synthesis of cardiolipin by transferring a phosphatidyl group from a second CDP-diacylglycerol to PG. It requires a divalent metal cation cofactor. Newly synthesized cardiolipins undergo remodeling, a process carried out by the enzyme tafazzin. A mutated tafazzin gene disrupts this post-synthetic remodeling and causes Barth syndrome (BTHS), an X-linked human disease (PMID: 16973164). BTHS patients seem to lack acyl specificity and consequently, many potential cardiolipin species can exist (PMID: 16226238).

## Proteins
Phosphatidate cytidylyltransferase 2 (CDS2, O95674); Cardiolipin synthase (CRLS1, Q9UJA2); CDP-diacylglycerol--glycerol-3-phosphate 3-phosphatidyltransferase, mitochondrial (PGS1, Q32NB8); Glycerol-3-phosphate acyltransferase 1, mitochondrial (GPAM, Q9HCL2); Glycerol-3-phosphate dehydrogenase [NAD(+)], cytoplasmic (GPD1, P21695); Phosphatidylglycerophosphatase and protein-tyrosine phosphatase 1 (PTPMT1, Q8WUK0); 1-acyl-sn-glycerol-3-phosphate acyltransferase epsilon (AGPAT5, Q9NUQ2)

## Metabolites
Anteisotridecanoyl-CoA; CDP-DG(a-13:0/i-17:0); CDP-DG(i-24:0/18:2(9Z,11Z)); CL(a-13:0/i-17:0/i-24:0/18:2(9Z,11Z)); Coenzyme A; Cytidine monophosphate; Cytidine triphosphate; Dihydroxyacetone phosphate; Glycerol 3-phosphate; Hydrogen Ion; Isoheptadecanoyl-CoA; LPA(a-13:0/0:0); NAD; NADH; PA(a-13:0/i-17:0); PG(a-13:0/i-17:0); PGP(a-13:0/i-17:0); Phosphate; Pyrophosphate; Water

## Steps
1. NADH + Dihydroxyacetone phosphate + Hydrogen Ion => NAD + Glycerol 3-phosphate; catalysed by Glycerol-3-phosphate dehydrogenase [NAD(+)], cytoplasmic (GPD1)
2. Anteisotridecanoyl-CoA + Glycerol 3-phosphate => Coenzyme A + LPA(a-13:0/0:0); catalysed by Glycerol-3-phosphate acyltransferase 1, mitochondrial (GPAM)
3. Isoheptadecanoyl-CoA + LPA(a-13:0/0:0) => Coenzyme A + PA(a-13:0/i-17:0); catalysed by 1-acyl-sn-glycerol-3-phosphate acyltransferase epsilon (AGPAT5)
4. Cytidine triphosphate + PA(a-13:0/i-17:0) => CDP-DG(a-13:0/i-17:0) + Pyrophosphate; catalysed by Phosphatidate cytidylyltransferase 2 (CDS2); EC 2.7.7.41
5. CDP-DG(a-13:0/i-17:0) + Glycerol 3-phosphate => Cytidine monophosphate + PGP(a-13:0/i-17:0); catalysed by CDP-diacylglycerol--glycerol-3-phosphate 3-phosphatidyltransferase, mitochondrial (PGS1); EC 2.7.8.5
6. Water + PGP(a-13:0/i-17:0) => Phosphate + PG(a-13:0/i-17:0); catalysed by Phosphatidylglycerophosphatase and protein-tyrosine phosphatase 1 (PTPMT1)
7. CDP-DG(i-24:0/18:2(9Z,11Z)) + PG(a-13:0/i-17:0) => Cytidine monophosphate + CL(a-13:0/i-17:0/i-24:0/18:2(9Z,11Z)); catalysed by Cardiolipin synthase (CRLS1)

## Linked pathways
Glycolysis via Dihydroxyacetone phosphate

## References
PMID 16678169, PMID 21173190, PMID 22409430, PMID 18238778, PMID 16460752, PMID 24549054, PMID 7772607, PMID 14702039, PMID 17974005